# Exopolysaccharide biosynthesis - Methylobacterium sp. AMS5
KEGG pathway meta00543
Organism: Methylobacterium sp. AMS5 (Prokaryotes > Bacteria > Alphaproteobacteria > Methylobacterium)
Projected from a reference pathway through KEGG orthologs, so not all of it need apply to this organism.
Class: Metabolism > Glycan biosynthesis and metabolism

[Genes]
  Y590_14750: O-acyltransferase [K19294]
  Y590_04290: exopolysaccharide biosynthesis polyprenyl glycosylphosphotransferase [K20997]
  Y590_04840: serine O-acetyltransferase [K00640; EC 2.3.1.30]
  cysE (Y590_10100): serine acetyltransferase [K00640; EC 2.3.1.30]
  Y590_08435: acyltransferase [K16568]
